Cardiolipin Biosynthesis CL(8:0/11:0/i-15:0/21:0) (SMP0226872)

Organism: Homo sapiens
Category: Metabolite Pathway / Metabolic

Description
Cardiolipin (CL) is an important component of the inner mitochondrial membrane where it constitutes about 20% of the total lipid composition. It is essential for the optimal function of numerous enzymes that are involved in mitochondrial energy metabolism (Wikipedia). Cardiolipin biosynthesis occurs mainly in the mitochondria, but there also exists an alternative synthesis route for CDP-diacylglycerol that takes place in the endoplasmic reticulum. This second route may supplement this pathway. All membrane-localized enzymes are coloured dark green in the image. First, dihydroxyacetone phosphate (or glycerone phosphate) from glycolysis is used by the cytosolic enzyme glycerol-3-phosphate dehydrogenase [NAD(+)] to synthesize sn-glycerol 3-phosphate. Second, the mitochondrial outer membrane enzyme glycerol-3-phosphate acyltransferase esterifies an acyl-group to the sn-1 position of sn-glycerol 3-phosphate to form 1-acyl-sn-glycerol 3-phosphate (lysophosphatidic acid or LPA). Third, the enzyme 1-acyl-sn-glycerol-3-phosphate acyltransferase converts LPA into phosphatidic acid (PA or 1,2-diacyl-sn-glycerol 3-phosphate) by esterifying an acyl-group to the sn-2 position of the glycerol backbone. PA is then transferred to the inner mitochondrial membrane to continue cardiolipin synthesis. Fourth, magnesium-dependent phosphatidate cytidylyltransferase catalyzes the conversion of PA into CDP-diacylglycerol. Fifth, CDP-diacylglycerol--glycerol-3-phosphate 3-phosphatidyltransferase synthesizes phosphatidylglycerophosphate (PGP). Sixth, phosphatidylglycerophosphatase and protein-tyrosine phosphatase dephosphorylates PGP to form phosphatidylglycerol (PG). Last, cardiolipin synthase catalyzes the synthesis of cardiolipin by transferring a phosphatidyl group from a second CDP-diacylglycerol to PG. It requires a divalent metal cation cofactor.

Proteins
Glycerol-3-phosphate dehydrogenase [NAD(+)], cytoplasmic (GPD1, P21695); 1-Acyl-sn-glycerol-3-phosphate acyltransferase epsilon (AGPAT5, Q9NUQ2); Phosphatidate cytidylyltransferase 2 (CDS2, O95674); CDP-diacylglycerol--glycerol-3-phosphate 3-phosphatidyltransferase, mitochondrial (PGS1, Q32NB8); Phosphatidylglycerophosphatase and protein-tyrosine phosphatase 1 (PTPMT1, Q8WUK0); Cardiolipin synthase (CRLS1, Q9UJA2); Glycerol-3-phosphate acyltransferase

Genes in the diagram
GPAM

Metabolites
Coenzyme A; Cytidine monophosphate; Cytidine triphosphate; Dihydroxyacetone phosphate; Glycerol 3-phosphate; Hydrogen Ion; LysoPA(8:0/0:0); NAD; NADH; Octanoyl-CoA; PG(16:0/16:0); Phosphate; Pyrophosphate; Undecanoyl-CoA; Water

Reactions among these elements
1. Dihydroxyacetone phosphate + NADH => Glycerol 3-phosphate + NAD; catalyst: Glycerol-3-phosphate dehydrogenase [NAD(+)], cytoplasmic (GPD1)
2. Octanoyl-CoA + Glycerol 3-phosphate => Coenzyme A + LysoPA(8:0/0:0); catalyst: Glycerol-3-phosphate acyltransferase (GPAM)

References
PMID 16678169, PMID 21173190, PMID 22409430, PMID 18238778, PMID 16460752, PMID 24549054, PMID 7772607, PMID 14702039, PMID 17974005